AGORA2 Salmonella enterica subsp enterica serovar Agona str 38 O 03: Fatty acid biosynthesis
Organism: Salmonella enterica subsp enterica serovar Agona str 38 O 03
3 reactions and 2 genes.

- 3-Hydroxy-OPC4-CoA + NAD+ ⇌ 3-Oxo-OPC4-CoA + H+ + NADH in the cytosol. 3-Hydroxy-OPC4-CoA :NAD+ Oxidoreductase, encoded by SA38_RS08005 or SA38_RS21580.
- 3-Hydroxy-OPC6-CoA + NAD+ ⇌ 3-Oxo-OPC6-CoA + H+ + NADH in the cytosol. 3-Hydroxy-OPC6-CoA:NAD+ Oxidoreductase, encoded by SA38_RS21580 or SA38_RS08005.
- 3-Hydroxy-OPC8-CoA + NAD+ ⇌ 3-Oxo-OPC8-CoA + H+ + NADH in the cytosol. 3-Hydroxy-OPC8-CoA:NAD+ Oxidoreductase, encoded by SA38_RS08005 or SA38_RS21580.

Genes: SA38_RS08005, SA38_RS21580